Pathway: Microbial metabolism in diverse environments - Fulvivirga ligni (part 1 of 2)
KEGG pathway flw01120
Organism: Fulvivirga ligni (Prokaryotes > Bacteria > Bacteroidota > Fulvivirga)
The steps and any description are KEGG's general ones. This genome's genes are matched to them by orthology.
Class: Pathway map

Pentose phosphate pathway (Pentose phosphate cycle) (module M00004, complete in this genome):
1) beta-D-Glucose 6-phosphate <=> D-Glucono-1,5-lactone 6-phosphate. beta-D-Glucose 6-phosphate + NADP+ <=> D-Glucono-1,5-lactone 6-phosphate + NADPH + H+ (R02736, EC 1.1.1.363, 1.1.1.49). Catalysed by glucose-6-phosphate 1-dehydrogenase: zwf (LVD16_23255). Alternatively: beta-D-Glucose 6-phosphate + NAD+ <=> D-Glucono-1,5-lactone 6-phosphate + NADH + H+ (R10907, EC 1.1.1.363). Catalysed by glucose-6-phosphate 1-dehydrogenase: zwf.
2) D-Glucono-1,5-lactone 6-phosphate <=> 6-Phospho-D-gluconate. D-Glucono-1,5-lactone 6-phosphate + H2O <=> 6-Phospho-D-gluconate (R02035, EC 3.1.1.31). Catalysed by 6-phosphogluconolactonase: pgl (LVD16_23260); 6-phosphogluconolactonase: LVD16_20015.
3) 6-Phospho-D-gluconate <=> D-Ribulose 5-phosphate. 6-Phospho-D-gluconate + NADP+ <=> D-Ribulose 5-phosphate + CO2 + NADPH + H+ (R01528, EC 1.1.1.44). Catalysed by 6-phosphogluconate dehydrogenase: gndA (LVD16_23250). Alternatively: 6-Phospho-D-gluconate + NAD+ <=> D-Ribulose 5-phosphate + CO2 + NADH + H+ (R10221, EC 1.1.1.343). Catalysed by 6-phosphogluconate dehydrogenase: gndA.
4) D-Ribulose 5-phosphate <=> D-Xylulose 5-phosphate (R01529, EC 5.1.3.1). Catalysed by ribulose-phosphate 3-epimerase: rpe (LVD16_16165).
5) From the product of step 3: D-Ribulose 5-phosphate <=> D-Ribose 5-phosphate. D-Ribose 5-phosphate <=> D-Ribulose 5-phosphate (R01056, EC 5.3.1.6). Catalysed by ribose 5-phosphate isomerase B: LVD16_23245.
6) D-Ribose 5-phosphate + D-Xylulose 5-phosphate <=> Sedoheptulose 7-phosphate + D-Glyceraldehyde 3-phosphate. Sedoheptulose 7-phosphate + D-Glyceraldehyde 3-phosphate <=> D-Ribose 5-phosphate + D-Xylulose 5-phosphate (R01641, EC 2.2.1.1). Catalysed by transketolase: LVD16_11535, LVD16_23410.
7) Sedoheptulose 7-phosphate + D-Glyceraldehyde 3-phosphate <=> D-Erythrose 4-phosphate + D-Fructose 6-phosphate (R08575, EC 2.2.1.2). Catalysed by transaldolase: fsa (LVD16_22645).
8) D-Erythrose 4-phosphate + D-Xylulose 5-phosphate <=> D-Fructose 6-phosphate + D-Glyceraldehyde 3-phosphate. D-Fructose 6-phosphate + D-Glyceraldehyde 3-phosphate <=> D-Erythrose 4-phosphate + D-Xylulose 5-phosphate (R01067, EC 2.2.1.1). Catalysed by transketolase: LVD16_11535, LVD16_23410.
9) D-Fructose 6-phosphate <=> alpha-D-Glucose 6-phosphate. alpha-D-Glucose 6-phosphate <=> D-Fructose 6-phosphate (R13199, EC 5.3.1.9). Catalysed by glucose-6-phosphate isomerase: pgi (LVD16_13960).
10) alpha-D-Glucose 6-phosphate <=> beta-D-Glucose 6-phosphate (R02739, EC 5.3.1.9). Catalysed by glucose-6-phosphate isomerase: pgi.

Galacturonate degradation, bacteria, galacturonate => pyruvate + glyceraldehyde-3P (module M00631, complete in this genome):
1) D-Galacturonate <=> D-Tagaturonate (R01983, EC 5.3.1.12). Catalysed by glucuronate isomerase: uxaC (LVD16_09195).
2) D-Tagaturonate <=> D-Altronate. D-Altronate + NAD+ <=> D-Tagaturonate + NADH + H+ (R02555, EC 1.1.1.58). Catalysed by tagaturonate reductase: LVD16_09200.
3) D-Altronate <=> 2-Dehydro-3-deoxy-D-gluconate. D-Altronate <=> 2-Dehydro-3-deoxy-D-gluconate + H2O (R01540, EC 4.2.1.7). Catalysed by altronate hydrolase: LVD16_09345.
4) 2-Dehydro-3-deoxy-D-gluconate <=> 2-Dehydro-3-deoxy-6-phospho-D-gluconate. ATP + 2-Dehydro-3-deoxy-D-gluconate <=> ADP + 2-Dehydro-3-deoxy-6-phospho-D-gluconate (R01541, EC 2.7.1.45). Catalysed by 2-dehydro-3-deoxygluconokinase: LVD16_09190.
5) 2-Dehydro-3-deoxy-6-phospho-D-gluconate <=> Pyruvate + D-Glyceraldehyde 3-phosphate. 2-Dehydro-3-deoxy-6-phospho-D-gluconate <=> D-Glyceraldehyde 3-phosphate + Pyruvate (R05605, EC 4.1.2.14). Catalysed by 2-dehydro-3-deoxyphosphogluconate aldolase / (4S)-4-hydroxy-2-oxoglutarate aldolase: LVD16_09185.

Assimilatory nitrate reduction, nitrate => ammonia (module M00531, complete in this genome):
1) Nitrate <=> Nitrite. Nitrite + Acceptor + H2O <=> Nitrate + Reduced acceptor (R00798, EC 1.7.99.-). Catalysed by assimilatory nitrate reductase catalytic subunit: LVD16_04060.
2) Nitrite <=> Ammonia. Ammonia + 2 H2O + 6 Oxidized ferredoxin <=> Nitrite + 6 Reduced ferredoxin + 6 H+ (R00790, EC 1.7.7.1). Catalysed by ferredoxin-nitrite reductase: LVD16_25115. Alternatively: Ammonia + 3 NAD+ + 2 H2O <=> Nitrite + 3 NADH + 3 H+ (R00787, EC 1.7.1.15). Catalysed by nitrite reductase (NADH) large subunit: nirB (LVD16_04030); nitrite reductase (NADH) small subunit: nirD (LVD16_04035).

CAM (Crassulacean acid metabolism), dark (module M00168, complete in this genome):
1) Phosphoenolpyruvate + CO2 <=> Oxaloacetate. Orthophosphate + Oxaloacetate <=> H2O + Phosphoenolpyruvate + CO2 (R00345, EC 4.1.1.31). Catalysed by phosphoenolpyruvate carboxylase: LVD16_27160.
2) Oxaloacetate <=> (S)-Malate. (S)-Malate + NAD+ <=> Oxaloacetate + NADH + H+ (R00342, EC 1.1.1.37). Catalysed by malate dehydrogenase: mdh (LVD16_26700).

Reductive pentose phosphate cycle (Calvin cycle) (module M00165, partly present):
1) CO2 + D-Ribulose 1,5-bisphosphate <=> 3-Phospho-D-glycerate. Reaction R00024. No gene is listed for this step.
2) 3-Phospho-D-glycerate <=> 3-Phospho-D-glyceroyl phosphate. ATP + 3-Phospho-D-glycerate <=> ADP + 3-Phospho-D-glyceroyl phosphate (R01512, EC 2.7.2.3). Catalysed by phosphoglycerate kinase: LVD16_20550.
3) 3-Phospho-D-glyceroyl phosphate <=> D-Glyceraldehyde 3-phosphate. D-Glyceraldehyde 3-phosphate + Orthophosphate + NAD+ <=> 3-Phospho-D-glyceroyl phosphate + NADH + H+ (R01061, EC 1.2.1.12). Catalysed by glyceraldehyde 3-phosphate dehydrogenase (phosphorylating): gap (LVD16_10995).
4) D-Glyceraldehyde 3-phosphate <=> Glycerone phosphate (R01015, EC 5.3.1.1). Catalysed by triosephosphate isomerase (TIM): tpiA (LVD16_02520).
5) D-Glyceraldehyde 3-phosphate + Glycerone phosphate <=> D-Fructose 1,6-bisphosphate. D-Fructose 1,6-bisphosphate <=> Glycerone phosphate + D-Glyceraldehyde 3-phosphate (R01068, EC 4.1.2.13). Catalysed by fructose-bisphosphate aldolase, class II: fbaA (LVD16_05515).
6) D-Fructose 1,6-bisphosphate <=> D-Fructose 6-phosphate. D-Fructose 1,6-bisphosphate + H2O <=> D-Fructose 6-phosphate + Orthophosphate (R00762, EC 3.1.3.11). Catalysed by fructose-1,6-bisphosphatase I: fbp (LVD16_07570).
7) D-Fructose 6-phosphate + D-Glyceraldehyde 3-phosphate <=> D-Erythrose 4-phosphate + D-Xylulose 5-phosphate. Reaction R01067 (LVD16_11535, LVD16_23410), as in step 8 of module M00004.
8) D-Erythrose 4-phosphate + Glycerone phosphate <=> Sedoheptulose 1,7-bisphosphate. Sedoheptulose 1,7-bisphosphate <=> Glycerone phosphate + D-Erythrose 4-phosphate (R01829, EC 4.1.2.13). Catalysed by fructose-bisphosphate aldolase, class II: fbaA.
9) From the product of step 7: D-Erythrose 4-phosphate + D-Fructose 6-phosphate <=> Sedoheptulose 7-phosphate + D-Glyceraldehyde 3-phosphate. Reaction R08575 (fsa), as in step 7 of module M00004.
10) From the product of step 8: Sedoheptulose 1,7-bisphosphate <=> Sedoheptulose 7-phosphate. Reaction R01845. No gene is listed for this step.
11) Sedoheptulose 7-phosphate + D-Glyceraldehyde 3-phosphate <=> D-Ribose 5-phosphate + D-Xylulose 5-phosphate. Reaction R01641 (LVD16_11535, LVD16_23410), as in step 6 of module M00004.
12) D-Ribose 5-phosphate <=> D-Ribulose 5-phosphate. Reaction R01056 (LVD16_23245), as in step 5 of module M00004.
13) From the product of step 11: D-Xylulose 5-phosphate <=> D-Ribulose 5-phosphate. Reaction R01529 (rpe), as in step 4 of module M00004.
14) D-Ribulose 5-phosphate <=> D-Ribulose 1,5-bisphosphate. Reaction R01523. No gene is listed for this step.

Reductive citrate cycle (Arnon-Buchanan cycle) (module M00173, partly present):
1) Acetyl-CoA <=> Pyruvate. Reaction R01196 or R10866. No gene is listed for this step.
2) Pyruvate <=> Phosphoenolpyruvate. Reaction R00199 or R00206. No gene is listed for this step.
3) Phosphoenolpyruvate <=> Oxaloacetate. Reaction R00345 (LVD16_27160), as in step 1 of module M00168.
  Alternative to steps 2-3: Pyruvate <=> Oxaloacetate. ATP + Pyruvate + HCO3- <=> ADP + Orthophosphate + Oxaloacetate (R00344, EC 6.4.1.1). Catalysed by pyruvate carboxylase: LVD16_21150.
4) Oxaloacetate <=> (S)-Malate. Reaction R00342 (mdh), as in step 2 of module M00168.
5) (S)-Malate <=> Fumarate. (S)-Malate <=> Fumarate + H2O (R01082, EC 4.2.1.2). Catalysed by fumarate hydratase, class II: fumC (LVD16_02475).
6) Fumarate <=> Succinate. Quinone + Succinate <=> Hydroquinone + Fumarate (R02164, EC 1.3.5.1). Catalysed by succinate dehydrogenase flavoprotein subunit: LVD16_24215; succinate dehydrogenase iron-sulfur subunit: LVD16_24220; succinate dehydrogenase cytochrome b subunit: LVD16_24210.
7) Succinate <=> Succinyl-CoA. ATP + Succinate + CoA <=> ADP + Orthophosphate + Succinyl-CoA (R00405, EC 6.2.1.5). Catalysed by succinyl-CoA synthetase alpha subunit: sucD (LVD16_26265); succinyl-CoA synthetase beta subunit: sucC (LVD16_11775).
8) Succinyl-CoA <=> 2-Oxoglutarate. Reaction R01197. No gene is listed for this step.
9) 2-Oxoglutarate <=> Isocitrate. Isocitrate + NADP+ <=> 2-Oxoglutarate + CO2 + NADPH + H+ (R00267, EC 1.1.1.42). Catalysed by isocitrate dehydrogenase: LVD16_01010.
10) Isocitrate <=> cis-Aconitate. Isocitrate <=> cis-Aconitate + H2O (R01900, EC 4.2.1.3). Catalysed by aconitate hydratase: LVD16_11240.
11) cis-Aconitate <=> Citrate. Citrate <=> cis-Aconitate + H2O (R01325, EC 4.2.1.3). Catalysed by aconitate hydratase: LVD16_11240.
12) Citrate <=> (3S)-Citryl-CoA. Reaction R01322. No gene is listed for this step.
13) (3S)-Citryl-CoA <=> Oxaloacetate + Acetyl-CoA. Reaction R00354. No gene is listed for this step.

Phenylacetate degradation, phenylaxetate => acetyl-CoA/succinyl-CoA (module M00878, partly present):
1) Phenylacetic acid <=> Phenylacetyl-CoA. ATP + Phenylacetic acid + CoA <=> AMP + Diphosphate + Phenylacetyl-CoA (R02539, EC 6.2.1.30). Catalysed by phenylacetate-CoA ligase: LVD16_06985.
2) Phenylacetyl-CoA <=> 2-(1,2-Epoxy-1,2-dihydrophenyl)acetyl-CoA. Phenylacetyl-CoA + Oxygen + NADPH + H+ <=> 2-(1,2-Epoxy-1,2-dihydrophenyl)acetyl-CoA + H2O + NADP+ (R09838, EC 1.14.13.149). Catalysed by ring-1,2-phenylacetyl-CoA epoxidase subunit PaaB: LVD16_10545; ring-1,2-phenylacetyl-CoA epoxidase subunit PaaC: paaC (LVD16_10540); ring-1,2-phenylacetyl-CoA epoxidase subunit PaaD: paaJ (LVD16_10535); ring-1,2-phenylacetyl-CoA epoxidase subunit PaaE: LVD16_21050.
3) 2-(1,2-Epoxy-1,2-dihydrophenyl)acetyl-CoA <=> 2-Oxepin-2(3H)-ylideneacetyl-CoA (R09837, EC 5.3.3.18). Catalysed by 2-(1,2-epoxy-1,2-dihydrophenyl)acetyl-CoA isomerase: LVD16_25870.
4) 2-Oxepin-2(3H)-ylideneacetyl-CoA <=> 3-Oxo-5,6-dehydrosuberyl-CoA semialdehyde. Reaction R09836. No gene is listed for this step.
5) 3-Oxo-5,6-dehydrosuberyl-CoA semialdehyde <=> 3-Oxo-5,6-dehydrosuberyl-CoA. Reaction R09820. No gene is listed for this step.
6) 3-Oxo-5,6-dehydrosuberyl-CoA <=> 5-Carboxy-2-pentenoyl-CoA. 3-Oxo-5,6-dehydrosuberyl-CoA + CoA <=> 5-Carboxy-2-pentenoyl-CoA + Acetyl-CoA (R09839, EC 2.3.1.223). Catalysed by 2-(1,2-epoxy-1,2-dihydrophenyl)acetyl-CoA isomerase: LVD16_25870.
7) 5-Carboxy-2-pentenoyl-CoA <=> (3S)-3-Hydroxyadipyl-CoA. 5-Carboxy-2-pentenoyl-CoA + H2O <=> (3S)-3-Hydroxyadipyl-CoA (R06942, EC 4.2.1.17). Catalysed by enoyl-CoA hydratase: LVD16_07555.
8) (3S)-3-Hydroxyadipyl-CoA <=> 3-Oxoadipyl-CoA. (3S)-3-Hydroxyadipyl-CoA + NAD+ <=> 3-Oxoadipyl-CoA + NADH + H+ (R06941, EC 1.1.1.157). Catalysed by 3-hydroxybutyryl-CoA dehydrogenase: LVD16_05470, LVD16_06035, LVD16_14530.
9) 3-Oxoadipyl-CoA <=> Succinyl-CoA. Succinyl-CoA + Acetyl-CoA <=> CoA + 3-Oxoadipyl-CoA (R00829, EC 2.3.1.16). Catalysed by acetyl-CoA acyltransferase: LVD16_04310.

Formaldehyde assimilation, serine pathway (module M00346, partly present):
1) Glycine <=> L-Serine. 5,10-Methylenetetrahydrofolate + Glycine + H2O <=> Tetrahydrofolate + L-Serine (R00945, EC 2.1.2.1). Catalysed by glycine hydroxymethyltransferase: LVD16_05860.
2) L-Serine <=> Hydroxypyruvate. Reaction R00588. No gene is listed for this step.
3) Hydroxypyruvate <=> D-Glycerate. D-Glycerate + NAD+ <=> Hydroxypyruvate + NADH + H+ (R01388, EC 1.1.1.29). Catalysed by glycerate dehydrogenase: LVD16_03700.
4) D-Glycerate <=> 2-Phospho-D-glycerate. Reaction R08572. No gene is listed for this step.
5) 2-Phospho-D-glycerate <=> Phosphoenolpyruvate. 2-Phospho-D-glycerate <=> Phosphoenolpyruvate + H2O (R00658, EC 4.2.1.11). Catalysed by enolase 1/2/3: eno (LVD16_07140).
6) Phosphoenolpyruvate <=> Oxaloacetate. Reaction R00345 (LVD16_27160), as in step 1 of module M00168.
7) Oxaloacetate <=> (S)-Malate. Reaction R00342 (mdh), as in step 2 of module M00168.
8) (S)-Malate <=> L-Malyl-CoA. Reaction R01256. No gene is listed for this step.
9) L-Malyl-CoA <=> Glyoxylate. Reaction R00473. No gene is listed for this step.
10) Glyoxylate <=> Glycine. Reaction R00588. No gene is listed for this step.

Assimilatory sulfate reduction, sulfate => H2S (module M00176, partly present):
1) Sulfate <=> Adenylyl sulfate. ATP + Sulfate <=> Diphosphate + Adenylyl sulfate (R00529, EC 2.7.7.4). Catalysed by sulfate adenylyltransferase subunit 1: cysN (LVD16_05460); sulfate adenylyltransferase subunit 2: cysD (LVD16_05455).
2) Adenylyl sulfate <=> 3'-Phosphoadenylyl sulfate. ATP + Adenylyl sulfate <=> ADP + 3'-Phosphoadenylyl sulfate (R00509, EC 2.7.1.25). Catalysed by adenylylsulfate kinase: cysC (LVD16_05450).
3) 3'-Phosphoadenylyl sulfate <=> Sulfite. Thioredoxin + 3'-Phosphoadenylyl sulfate <=> Thioredoxin disulfide + Sulfite + Adenosine 3',5'-bisphosphate (R02021, EC 1.8.4.8). Catalysed by phosphoadenosine phosphosulfate reductase: LVD16_11285, LVD16_25130.
4) Sulfite <=> Hydrogen sulfide. Hydrogen sulfide + 3 NADP+ + 3 H2O <=> Sulfite + 3 NADPH + 3 H+ (R00858, EC 1.8.1.2). Catalysed by sulfite reductase (NADPH) flavoprotein alpha-component: LVD16_12355.

Coenzyme M biosynthesis (module M00358, partly present):
1) Phosphoenolpyruvate <=> (2R)-O-Phospho-3-sulfolactate. (2R)-O-Phospho-3-sulfolactate <=> Sulfite + Phosphoenolpyruvate (R07476, EC 4.4.1.19). Catalysed by phosphosulfolactate synthase: LVD16_08690.
2) (2R)-O-Phospho-3-sulfolactate <=> (2R)-3-Sulfolactate. (2R)-O-Phospho-3-sulfolactate + H2O <=> (2R)-3-Sulfolactate + Orthophosphate (R05789, EC 3.1.3.71). Catalysed by 2-phosphosulfolactate phosphatase: LVD16_07305.
3) (2R)-3-Sulfolactate <=> 3-Sulfopyruvate. (2R)-3-Sulfolactate + NAD+ <=> 3-Sulfopyruvate + NADH + H+ (R07136, EC 1.1.1.337, 1.1.1.37). Catalysed by malate dehydrogenase: mdh; L-2-hydroxycarboxylate dehydrogenase (NAD+): LVD16_07150.
4) 3-Sulfopyruvate <=> Sulfoacetaldehyde. Reaction R05774. No gene is listed for this step.
5) Sulfoacetaldehyde <=> Coenzyme M. Reaction R09153. No gene is listed for this step.

Further reactions:
  Acetyl-CoA <=> Malonyl-CoA. ATP + Acetyl-CoA + HCO3- <=> ADP + Orthophosphate + Malonyl-CoA (R00742, EC 6.4.1.2). Catalysed by acetyl-CoA carboxylase, biotin carboxylase subunit: accC (LVD16_15525), accC (LVD16_24985); acetyl-CoA carboxylase carboxyl transferase subunit alpha: LVD16_16975; acetyl-CoA carboxylase carboxyl transferase subunit beta: accD (LVD16_05520); acetyl-CoA carboxylase biotin carboxyl carrier protein: accB (LVD16_24980).
  3-Hydroxypropionyl-CoA <=> Propenoyl-CoA. 3-Hydroxypropionyl-CoA <=> Propenoyl-CoA + H2O (R03045, EC 4.2.1.17). Catalysed by enoyl-CoA hydratase: LVD16_07555.
  Propanoyl-CoA <=> (S)-Methylmalonyl-CoA. ATP + Propanoyl-CoA + HCO3- <=> ADP + Orthophosphate + (S)-Methylmalonyl-CoA (R01859, EC 6.4.1.3). Catalysed by propionyl-CoA carboxylase beta subunit: LVD16_07160.
  (S)-Methylmalonyl-CoA <=> (R)-Methylmalonyl-CoA. (R)-Methylmalonyl-CoA <=> (S)-Methylmalonyl-CoA (R02765, EC 5.1.99.1). Catalysed by methylmalonyl-CoA/ethylmalonyl-CoA epimerase: mce (LVD16_09560).
  (R)-Methylmalonyl-CoA <=> Succinyl-CoA (R00833, EC 5.4.99.2). Catalysed by methylmalonyl-CoA mutase: scpA (LVD16_07820), LVD16_07825.
  Crotonoyl-CoA <=> (S)-3-Hydroxybutanoyl-CoA. (S)-3-Hydroxybutanoyl-CoA <=> Crotonoyl-CoA + H2O (R03026, EC 4.2.1.17). Catalysed by enoyl-CoA hydratase: LVD16_07555.
  (S)-3-Hydroxybutanoyl-CoA <=> Acetoacetyl-CoA. (S)-3-Hydroxybutanoyl-CoA + NAD+ <=> Acetoacetyl-CoA + NADH + H+ (R01975, EC 1.1.1.35). Catalysed by 3-hydroxyacyl-CoA dehydrogenase: LVD16_04305.
  Acetoacetyl-CoA <=> Acetyl-CoA. 2 Acetyl-CoA <=> CoA + Acetoacetyl-CoA (R00238, EC 2.3.1.16, 2.3.1.9). Catalysed by acetyl-CoA C-acetyltransferase: LVD16_23350; acetyl-CoA acyltransferase: LVD16_04310.
  2-Hydroxymuconate semialdehyde <=> 2-Hydroxymuconate. 2-Hydroxymuconate semialdehyde + NAD+ + H2O <=> 2-Hydroxymuconate + NADH + H+ (R02762, EC 1.2.1.85). Catalysed by aminomuconate-semialdehyde/2-hydroxymuconate-6-semialdehyde dehydrogenase: LVD16_06300.
  2-Hydroxymuconate <=> gamma-Oxalocrotonate (R03966, EC 5.3.2.6). Catalysed by 4-oxalocrotonate tautomerase: LVD16_12525.
  4-Hydroxy-2-oxopentanoate <=> Pyruvate + Acetaldehyde. Acetaldehyde + Pyruvate <=> 4-Hydroxy-2-oxopentanoate (R00750, EC 4.1.3.39). Catalysed by 4-hydroxy 2-oxovalerate aldolase: LVD16_11645.
  2-Hydroxy-5-methyl-cis,cis-muconic semialdehyde <=> 2-Hydroxy-5-methyl-cis,cis-muconate. 2-Hydroxy-5-methyl-cis,cis-muconic semialdehyde + NAD+ + H2O <=> 2-Hydroxy-5-methyl-cis,cis-muconate + NADH + H+ (R05353, EC 1.2.1.85). Catalysed by aminomuconate-semialdehyde/2-hydroxymuconate-6-semialdehyde dehydrogenase: LVD16_06300.
  2-Hydroxy-5-methyl-cis,cis-muconate <=> 2-Oxo-5-methyl-cis-muconate (R05389, EC 5.3.2.6). Catalysed by 4-oxalocrotonate tautomerase: LVD16_12525.
  (2S)-Ethylmalonyl-CoA <=> (2R)-Ethylmalonyl-CoA (R09979, EC 5.1.99.1). Catalysed by methylmalonyl-CoA/ethylmalonyl-CoA epimerase: mce.
  Oxaloacetate + Acetyl-CoA <=> Citrate. Citrate + CoA <=> Acetyl-CoA + H2O + Oxaloacetate (R00351, EC 2.3.3.1). Catalysed by citrate synthase: LVD16_12100.
  Isocitrate <=> Oxalosuccinate. Isocitrate + NADP+ <=> Oxalosuccinate + NADPH + H+ (R01899, EC 1.1.1.42). Catalysed by isocitrate dehydrogenase: LVD16_01010.
  Oxalosuccinate <=> 2-Oxoglutarate. Oxalosuccinate <=> 2-Oxoglutarate + CO2 (R00268, EC 1.1.1.42). Catalysed by isocitrate dehydrogenase: LVD16_01010.
  2-Oxoglutarate <=> L-Glutamate. L-Glutamate + NADP+ + H2O <=> 2-Oxoglutarate + Ammonia + NADPH + H+ (R00248, EC 1.4.1.13, 1.4.1.3, 1.4.1.4). Catalysed by glutamate dehydrogenase (NAD(P)+): LVD16_05215; glutamate dehydrogenase (NADP+): gdhA (LVD16_02770); glutamate synthase (NADPH) large chain: gltB (LVD16_01630); glutamate synthase (NADPH) small chain: LVD16_01635.
  5-Oxopentanoate <=> Glutarate. 5-Oxopentanoate + NAD+ + H2O <=> Glutarate + NADH + H+ (R02401, EC 1.2.1.20). Catalysed by succinate-semialdehyde dehydrogenase / glutarate-semialdehyde dehydrogenase: LVD16_12290, LVD16_19520.
  (S)-2-Hydroxyglutarate <=> 2-Oxoglutarate. (S)-2-Hydroxyglutarate + Quinone <=> 2-Oxoglutarate + Hydroquinone (R12217, EC 1.1.5.13). Catalysed by (S)-2-hydroxyglutarate dehydrogenase: lhgO (LVD16_16870).
  Glutaryl-CoA <=> Crotonoyl-CoA. Glutaryl-CoA + Electron-transferring flavoprotein <=> Crotonoyl-CoA + Reduced electron-transferring flavoprotein + CO2 (R02488, EC 1.3.8.6). Catalysed by glutaryl-CoA dehydrogenase: LVD16_11180, LVD16_11825.
  L-2-Aminoadipate 6-semialdehyde <=> L-2-Aminoadipate (R13037). Catalysed by L-aminoadipate-semialdehyde dehydrogenase: LVD16_08650.
  Acetate <=> Acetyl-CoA. ATP + Acetate + CoA <=> AMP + Diphosphate + Acetyl-CoA (R00235, EC 6.2.1.1). Catalysed by acetyl-CoA synthetase: acs (LVD16_02725).
  Formate + Tetrahydrofolate <=> 10-Formyltetrahydrofolate. Tetrahydrofolate + Formate + ATP <=> ADP + Orthophosphate + 10-Formyltetrahydrofolate (R00943, EC 6.3.4.3). Catalysed by formate--tetrahydrofolate ligase: LVD16_21000.
  10-Formyltetrahydrofolate <=> 5,10-Methenyltetrahydrofolate. 5,10-Methenyltetrahydrofolate + H2O <=> 10-Formyltetrahydrofolate + H+ (R01655, EC 3.5.4.9). Catalysed by methylenetetrahydrofolate dehydrogenase (NADP+) / methenyltetrahydrofolate cyclohydrolase: LVD16_09620.
  5,10-Methenyltetrahydrofolate <=> 5,10-Methylenetetrahydrofolate. 5,10-Methylenetetrahydrofolate + NADP+ <=> 5,10-Methenyltetrahydrofolate + NADPH (R01220, EC 1.5.1.5). Catalysed by methylenetetrahydrofolate dehydrogenase (NADP+) / methenyltetrahydrofolate cyclohydrolase: LVD16_09620.
  5,10-Methylenetetrahydrofolate <=> 5-Methyltetrahydrofolate. 5-Methyltetrahydrofolate + NAD+ <=> 5,10-Methylenetetrahydrofolate + NADH + H+ (R07168, EC 1.5.1.54). Catalysed by methylenetetrahydrofolate reductase (NADH): metF (LVD16_15730).
  L-Aspartate <=> 4-Phospho-L-aspartate. ATP + L-Aspartate <=> ADP + 4-Phospho-L-aspartate (R00480, EC 2.7.2.4). Catalysed by aspartate kinase: LVD16_01315, LVD16_07565; bifunctional aspartokinase / homoserine dehydrogenase 1: thrA (LVD16_02700).
  4-Phospho-L-aspartate <=> L-Aspartate 4-semialdehyde. L-Aspartate 4-semialdehyde + Orthophosphate + NADP+ <=> 4-Phospho-L-aspartate + NADPH + H+ (R02291, EC 1.2.1.11). Catalysed by aspartate-semialdehyde dehydrogenase: LVD16_04165.
  L-Ribulose 5-phosphate <=> D-Xylulose 5-phosphate (R05850, EC 5.1.3.4). Catalysed by L-ribulose-5-phosphate 4-epimerase: LVD16_09425.
